AGORA2 Helicobacter pylori Hp A 8: Flavonoid, isoflavonoid, and polyphenol metabolism
Organism: Helicobacter pylori Hp A 8
13 reactions and 8 genes.
Reactions are grouped by the subsystem they have in other AGORA2 strains.

- gamma-Coniceine + NADPH <-> Coniine + NADP+ in the cytoplasm. Gamma-Coniceine reductase, encoded by WP_001226093.1.
- Caffeoyl-CoA + Pelargonidin 3,5-di-beta-D-glucoside <-> CoA + H+ + Pelargonidin 3-glucoside 5-caffeoylglucoside in the cytoplasm. hydroxycinnamoyl-CoA:anthocyanidin 3,5-diglucoside 5-O-glucoside-6-O-hydroxycinnamoyltransferase, encoded by DV54_RS05155.
- Caffeoyl-CoA + Delphinidin 3,5-diglucoside <-> CoA + Delphinidin 3-glucoside 5-caffoyl-glucoside + H+ in the cytoplasm. hydroxycinnamoyl-CoA:anthocyanidin 3,5-diglucoside 5-O-glucoside-6-O-hydroxycinnamoyltransferase, encoded by DV54_RS05155.
- 4-coumaroyl-CoA(4-) + Pelargonidin 3,5-di-beta-D-glucoside <-> Pelargonidin 3-O-beta-D-glucoside 5-O-(6-coumaroyl-beta-D-glucoside) + CoA in the cytoplasm. hydroxycinnamoyl-CoA:anthocyanidin 3,5-diglucoside 5-O-glucoside-6-O-hydroxycinnamoyltransferase, encoded by DV54_RS05155.
- 4-coumaroyl-CoA(4-) + Delphinidin 3,5-diglucoside <-> Delphinidin 3-O-beta-D-glucoside 5-O-(6-coumaroyl-beta-D-glucoside) + CoA in the cytoplasm. hydroxycinnamoyl-CoA:anthocyanidin 3,5-diglucoside 5-O-glucoside-6-O-hydroxycinnamoyltransferase, encoded by DV54_RS05155.
- Caffeoyl-CoA + Cyanin <-> Cyanidin 3-glucoside 5-caffeoylglucoside + CoA + H+ in the cytoplasm. hydroxycinnamoyl-CoA:anthocyanidin 3,5-diglucoside 5-O-glucoside-6-O-hydroxycinnamoyltransferase, encoded by DV54_RS05155.
- 4-coumaroyl-CoA(4-) + Cyanin <-> Cyanidin 3-O-beta-D-glucoside 5-O-(6-coumaroyl-beta-D-glucoside) + CoA in the cytoplasm. hydroxycinnamoyl-CoA:anthocyanidin 3,5-diglucoside 5-O-glucoside-6-O-hydroxycinnamoyltransferase, encoded by DV54_RS05155.
- anthranilate + Malonyl-CoA <-> CoA + N-Malonylanthranilate in the cytoplasm. Malonyl-CoA:anthranilate N-malonyltransferase, encoded by DV54_RS04890.
- 16-Methoxy-2,3-dihydro-3-hydroxytabersonine + S-Adenosyl-L-methionine <-> S-Adenosyl-L-homocysteine + Deacetoxyvindoline + H+ in the cytoplasm. S-adenosyl-L-methionine:16-methoxy-2,3-dihydro-3-hydroxytabersonine N-methyltransferase, encoded by WP_000062684.1 or DV54_RS03820.
- S-Adenosyl-L-methionine + Apigenin <-> Acacetin + S-Adenosyl-L-homocysteine + H+ in the cytoplasm. S-Adenosyl-L-methionine:5,7,4-trihydroxyflavone 4-O-methyltransferase, encoded by DV54_RS02750.
- NAD+ + (R)-Mandelate <-> Benzoylformate + H+ + NADH in the cytoplasm. (R)-mandelate:NAD+ 2-oxidoreductase, encoded by WP_000860900.1 or DV54_RS07210.
- H2O + NAD+ + (R)-(+)-Citronellal <-> Citronellate + 2 H+ + NADH in the cytoplasm. (R)-(+)-Citronellal:NAD+ Oxidoreductase, encoded by WP_000860900.1 or DV54_RS07210.
- H2O + NAD+ + (S)-3,7-Dimethyloct-6-enal <-> Citronellate + 2 H+ + NADH in the cytoplasm. (S)-(-)-Citronellal:NAD+ Oxidoreductase, encoded by DV54_RS07210 or WP_000860900.1.